Porphyrin metabolism rn01100 Metabolic pathways rn01110 Biosynthesis of secondary metabolites rn01120 Microbial metabolism in diverse environments rn01240 Biosynthesis of cofactors MODULE M00121 Heme biosynthesis, plants and bacteria, glutamate => heme M00846 Siroheme biosynthesis, glutamyl-tRNA => siroheme M00868 Heme biosynthesis, animals and fungi, glycine => heme M00926 Heme biosynthesis, bacteria, glutamyl-tRNA => coproporphyrin III => heme in an organism or community that the file does not name
Subsystem of combined_model_with_databases_subs (diCenzo-Lab/011_2023_Soybean_FBA), a genome-scale metabolic model of an organism or community that the file does not name. It holds 9 reactions and 19 genes.

- 2 Shoot_MNXM405 → Shoot_MNXM1 + 2 Shoot_MNXM2 + Shoot_MNXM554 in the compartment p. Shoot R PORPHOBILSYNTH-RXN p, encoded by Shoot_GN7V-53430 or Shoot_GN7V-59580. Rhea 24064; KEGG R00036.
- Shoot_MNXM2 + 4 Shoot_MNXM554 → 4 Shoot_MNXM15 + Shoot_MNXM547 in the compartment p. Shoot R OHMETHYLBILANESYN-RXN p, encoded by Shoot_GN7V-49117 or Shoot_GN7V-51835 or Shoot_GN7V-60738 or Shoot_GN7V-61748. Rhea 13185; KEGG R00084.
- Shoot_MNXM547 → Shoot_MNXM2 + Shoot_MNXM414 in the compartment p. Shoot R UROGENIIISYN-RXN p, encoded by Shoot_GN7V-57424 or Shoot_GN7V-58710. Rhea 18965; KEGG R03165.
- 2 Root_MNXM405 → Root_MNXM1 + 2 Root_MNXM2 + Root_MNXM554 in the compartment p. Root R PORPHOBILSYNTH-RXN p, encoded by Root_GN7V-53430 or Root_GN7V-59580. Rhea 24064; KEGG R00036.
- Root_MNXM2 + 4 Root_MNXM554 → 4 Root_MNXM15 + Root_MNXM547 in the compartment p. Root R OHMETHYLBILANESYN-RXN p, encoded by Root_GN7V-49117 or Root_GN7V-51835 or Root_GN7V-60738 or Root_GN7V-61748. Rhea 13185; KEGG R00084.
- Root_MNXM547 → Root_MNXM2 + Root_MNXM414 in the compartment p. Root R UROGENIIISYN-RXN p, encoded by Root_GN7V-57424 or Root_GN7V-58710. Rhea 18965; KEGG R03165.
- 2 Bacteroid_MNXM405 → Bacteroid_MNXM1 + 2 Bacteroid_MNXM2 + Bacteroid_MNXM554 in the cytosol. Bacteroid_PPBNGS, encoded by Bacteroid_blr5037. Rhea 24064; KEGG R00036.
- Bacteroid_MNXM2 + 4 Bacteroid_MNXM554 → 4 Bacteroid_MNXM15 + Bacteroid_MNXM547 in the cytosol. Bacteroid_HMBS, encoded by Bacteroid_blr2398. Rhea 13185; KEGG R00084.
- Bacteroid_MNXM547 → Bacteroid_MNXM2 + Bacteroid_MNXM414 in the cytosol. Bacteroid_UPP3S, encoded by Bacteroid_bll0566. Rhea 18965; KEGG R03165.